# Terpenoid backbone biosynthesis - Brachyspira pilosicoli B2904
KEGG pathway bpj00900
Organism: Brachyspira pilosicoli B2904 (Prokaryotes > Bacteria > Spirochaetota > Brachyspira)
Projected from a reference pathway through KEGG orthologs, so not all of it need apply to this organism.
Class: Metabolism > Metabolism of terpenoids and polyketides

Terpenoids, also known as isoprenoids, are a large class of natural products consisting of isoprene (C5) units. There are two biosynthetic pathways, the mevalonate pathway and the non-mevalonate pathway or the MEP/DOXP pathway, for the terpenoid building blocks: isopentenyl diphosphate (IPP) and dimethylallyl diphosphate (DMAPP). The action of prenyltransferases then generates higher-order building blocks: geranyl diphosphate (GPP), farsenyl diphosphate (FPP), and geranylgeranyl diphosphate (GGPP), which are the precursors of monoterpenoids (C10), sesquiterpenoids (C15), and diterpenoids (C20), respectively. Condensation of these building blocks gives rise to the precursors of sterols (C30) and carotenoids (C40). The MEP/DOXP pathway is absent in higher animals and fungi, but in green plants the MEP/DOXP and mevalonate pathways co-exist in separate cellular compartments. The MEP/DOXP pathway, operating in the plastids, is responsible for the formation of essential oil monoterpenes and linalyl acetate, some sesquiterpenes, diterpenes, and carotenoids and phytol. The mevalonate pathway, operating in the cytosol, gives rise to triterpenes, sterols, and most sesquiterpenes.

C5 isoprenoid biosynthesis, non-mevalonate pathway (module M00096, partly present)
Step 1: D-Glyceraldehyde 3-phosphate + Pyruvate <=> 1-Deoxy-D-xylulose 5-phosphate. Pyruvate + D-Glyceraldehyde 3-phosphate <=> 1-Deoxy-D-xylulose 5-phosphate + CO2 (R05636, EC 2.2.1.7). Catalysed by 1-deoxy-D-xylulose-5-phosphate synthase: B2904_orf1344.
Step 2: 1-Deoxy-D-xylulose 5-phosphate => 2-C-Methyl-D-erythritol 4-phosphate. 2-C-Methyl-D-erythritol 4-phosphate + NADP+ <=> 1-Deoxy-D-xylulose 5-phosphate + NADPH + H+ (R05688, EC 1.1.1.267). Catalysed by 1-deoxy-D-xylulose-5-phosphate reductoisomerase: B2904_orf1063.
Step 3: 2-C-Methyl-D-erythritol 4-phosphate => 4-(Cytidine 5'-diphospho)-2-C-methyl-D-erythritol. 2-C-Methyl-D-erythritol 4-phosphate + CTP <=> 4-(Cytidine 5'-diphospho)-2-C-methyl-D-erythritol + Diphosphate (R05633, EC 2.7.7.60). Catalysed by 2-C-methyl-D-erythritol 4-phosphate cytidylyltransferase: B2904_orf2633.
Step 4: 4-(Cytidine 5'-diphospho)-2-C-methyl-D-erythritol => 2-Phospho-4-(cytidine 5'-diphospho)-2-C-methyl-D-erythritol. 4-(Cytidine 5'-diphospho)-2-C-methyl-D-erythritol + ATP <=> 2-Phospho-4-(cytidine 5'-diphospho)-2-C-methyl-D-erythritol + ADP (R05634, EC 2.7.1.148). Catalysed by 4-diphosphocytidyl-2-C-methyl-D-erythritol kinase: B2904_orf2521.
Step 5: 2-Phospho-4-(cytidine 5'-diphospho)-2-C-methyl-D-erythritol => 2-C-Methyl-D-erythritol 2,4-cyclodiphosphate. 2-Phospho-4-(cytidine 5'-diphospho)-2-C-methyl-D-erythritol <=> 2-C-Methyl-D-erythritol 2,4-cyclodiphosphate + CMP (R05637, EC 4.6.1.12). Catalysed by 2-C-methyl-D-erythritol 2,4-cyclodiphosphate synthase: B2904_orf632.
Step 6: 2-C-Methyl-D-erythritol 2,4-cyclodiphosphate => 1-Hydroxy-2-methyl-2-butenyl 4-diphosphate. 2-C-Methyl-D-erythritol 2,4-cyclodiphosphate + 2 Reduced ferredoxin <=> 1-Hydroxy-2-methyl-2-butenyl 4-diphosphate + H2O + 2 Oxidized ferredoxin (R08689, EC 1.17.7.1). Catalysed by (E)-4-hydroxy-3-methylbut-2-enyl-diphosphate synthase: B2904_orf301. Alternatively: 1-Hydroxy-2-methyl-2-butenyl 4-diphosphate + H2O + Oxidized flavodoxin <=> 2-C-Methyl-D-erythritol 2,4-cyclodiphosphate + Reduced flavodoxin (R10859, EC 1.17.7.3). Catalysed by (E)-4-hydroxy-3-methylbut-2-enyl-diphosphate synthase: B2904_orf301.
Step 7: 1-Hydroxy-2-methyl-2-butenyl 4-diphosphate => Isopentenyl diphosphate. Reaction R05884. No gene is listed for this step.
Step 8: Isopentenyl diphosphate <=> Dimethylallyl diphosphate. Reaction R01123. No gene is listed for this step.

C10-C20 isoprenoid biosynthesis, bacteria (module M00364, partly present)
Step 1: Dimethylallyl diphosphate + Isopentenyl diphosphate => Geranyl diphosphate. Dimethylallyl diphosphate + Isopentenyl diphosphate <=> Diphosphate + Geranyl diphosphate (R01658, EC 2.5.1.1). Catalysed by geranylgeranyl diphosphate synthase, type II: B2904_orf966.
Step 2: Geranyl diphosphate + Isopentenyl diphosphate => trans,trans-Farnesyl diphosphate. Geranyl diphosphate + Isopentenyl diphosphate <=> Diphosphate + trans,trans-Farnesyl diphosphate (R02003, EC 2.5.1.10). Catalysed by geranylgeranyl diphosphate synthase, type II: B2904_orf966.
Step 3: trans,trans-Farnesyl diphosphate + Isopentenyl diphosphate => Geranylgeranyl diphosphate. trans,trans-Farnesyl diphosphate + Isopentenyl diphosphate <=> Diphosphate + Geranylgeranyl diphosphate (R02061, EC 2.5.1.29). Catalysed by geranylgeranyl diphosphate synthase, type II: B2904_orf966.

Further reactions
- Acetyl-CoA <=> Acetoacetyl-CoA. 2 Acetyl-CoA <=> CoA + Acetoacetyl-CoA (R00238, EC 2.3.1.9). Catalysed by acetyl-CoA C-acetyltransferase: B2904_orf2086, B2904_orf2432.
- trans,trans-Farnesyl diphosphate => di-trans,poly-cis-Undecaprenyl diphosphate. trans,trans-Farnesyl diphosphate + 8 Isopentenyl diphosphate <=> di-trans,poly-cis-Undecaprenyl diphosphate + 8 Diphosphate (R06447, EC 2.5.1.31). Catalysed by undecaprenyl diphosphate synthase: uppS (B2904_orf849).
